# De Novo Triacylglycerol Biosynthesis TG(20:3(8Z,11Z,14Z)/22:0/24:1(15Z)) (SMP0092024, PW093045)

Organism: Rattus norvegicus
Category: Metabolic

## Description
A triglyceride (TG, triacylglycerol, TAG, or triacylglyceride) is an ester derived from glycerol and three fatty acids. Triglycerides are the main constituents of body fat in humans and other animals, as well as vegetable fat. They are also present in the blood to enable the bidirectional transference of adipose fat and blood glucose from the liver, and are a major component of human skin oils (Wikipedia). De novo biosynthesis of triglycerides is also known as the phosphatidic acid pathway, and it is mainly associated with the liver and adipose tissue. All membrane-localized enzymes are coloured dark green in the image. First, dihydroxyacetone phosphate (or glycerone phosphate) from glycolysis is used by the cytosolic enzyme glycerol-3-phosphate dehydrogenase [NAD(+)] to synthesize sn-glycerol 3-phosphate. Second, the mitochondrial outer membrane enzyme glycerol-3-phosphate acyltransferase esterifies an acyl-group to the sn-1 position of sn-glycerol 3-phosphate to form 1-acyl-sn-glycerol 3-phosphate (lysophosphatidic acid or LPA). The next three steps are localized to the endoplasmic reticulum membrane. The enzyme 1-acyl-sn-glycerol-3-phosphate acyltransferase converts LPA into phosphatidic acid (1,2-diacyl-sn-glycerol 3-phosphate) by esterifying an acyl-group to the sn-2 position of the glycerol backbone. Next, magnesium-dependent phosphatidate phosphatase catalyzes the conversion of phosphatidic acid into diacylglycerol. Last, the enzyme diacylglycerol O-acyltransferase synthesizes triacylglycerol from diacylglycerol and a fatty acyl-CoA.

## Reactions and transport
1. NADH + Dihydroxyacetone phosphate + Hydrogen Ion => NAD + Glycerol 3-phosphate; enzyme: Glycerol-3-phosphate dehydrogenase [NAD(+)], cytoplasmic (Gpd1l)
2. Dihomo-gamma-Linolenoyl-CoA + Glycerol 3-phosphate => Coenzyme A + LPA(20:3(8Z,11Z,14Z)/0:0); enzyme: Glycerol-3-phosphate acyltransferase 2, mitochondrial (Gpat2)
3. Transport: LPA(20:3(8Z,11Z,14Z)/0:0) [Mitochondrial Outer Membrane] => LPA(20:3(8Z,11Z,14Z)/0:0) [Endoplasmic Reticulum Membrane]
4. Docosanoyl-CoA + LPA(20:3(8Z,11Z,14Z)/0:0) => Coenzyme A + PA(20:3(8Z,11Z,14Z)/22:0); enzyme: 1-acylglycerol-3-phosphate O-acyltransferase 1
5. Water + PA(20:3(8Z,11Z,14Z)/22:0) => DG(20:3(8Z,11Z,14Z)/22:0/0:0) + Phosphate; enzyme: Lipin 2
6. Nervonoyl-CoA + DG(20:3(8Z,11Z,14Z)/22:0/0:0) => Coenzyme A + TG(20:3(8Z,11Z,14Z)/22:0/24:1(15Z)); enzyme: Diacylglycerol O-acyltransferase (Dgat1)

## Linked pathways
Glycolysis via Dihydroxyacetone phosphate

## Proteins
Glycerol-3-phosphate dehydrogenase [NAD(+)] (Gpd1l, D3ZAP9); Glycerol-3-phosphate acyltransferase 2, mitochondrial (Gpat2, D3ZI76); 1-acylglycerol-3-phosphate O-acyltransferase 1; Lipin 2; Diacylglycerol O-acyltransferase 1 (Dgat1, Q9ERM3)

## Metabolites
Coenzyme A; DG(20:3(8Z,11Z,14Z)/22:0/0:0); Dihomo-gamma-Linolenoyl-CoA; Dihydroxyacetone phosphate; Docosanoyl-CoA; Glycerol 3-phosphate; Hydrogen Ion; LPA(20:3(8Z,11Z,14Z)/0:0); NAD; NADH; Nervonoyl-CoA; PA(20:3(8Z,11Z,14Z)/22:0); Phosphate; TG(20:3(8Z,11Z,14Z)/22:0/24:1(15Z)); Water